S4_minglc_871_04-11-2021 (andreas-wagner-uzh/community-assembly-2022): Carotenoid biosynthesis
Organism: an organism or community that the file does not name
4 reactions.
The model file names no subsystems; reactions are grouped by the subsystem or pathway that their identifiers have in BiGG, VMH, KEGG or MetaCyc, so a group may be only a fragment of its pathway.

1. rxn07647
   beta-Carotene -> 4 H+ + beta-Isorenieratene  (cytosol)

2. rxn07648
   beta-Isorenieratene -> 4 H+ + Isorenieratene  (cytosol)

3. antheraxanthin:ascorbate oxidoreductase
   L-Ascorbate + Antheraxanthin -> H2O + Dehydroascorbate + Zeaxanthin  (cytosol)

4. zeaxanthin,NADH:oxygen oxidoreductase
   NADH + O2 + H+ + Zeaxanthin -> H2O + NAD + Antheraxanthin  (cytosol)